One subsystem of AGORA2 Mycoplasma pneumoniae 309, a genome-scale metabolic model of Mycoplasma pneumoniae 309, version 2.01: 3 reactions and 5 genes.
Reactions are grouped by the subsystem they have in other AGORA2 strains.

1. Arginine deiminase, EC 3.5.3.6
   L-arginine + Water => L-citrulline + Ammonium  (cytoplasm)
   Genes: g.24310.CDS.122 or g.24310.CDS.241 or g.24310.CDS.177

2. Carbamate kinase
   ATP + Carbon dioxide + Ammonium => ADP + Carbamoyl phosphate + 2 proton  (cytoplasm)
   Genes: g.24310.CDS.315

3. N-acetylornithine carbamoyltransferase, EC 2.1.3.9
   N(2)-acetyl-L-ornithine + Carbamoyl phosphate => N-Acetyl-L-citrulline + hydrogenphosphate  (cytoplasm)
   Genes: 1112856.4.peg.

Subsystem: Arginine and proline metabolism